A KEGG organism pathway
Organism: Cutibacterium acnes TypeIA2 P.acn17 (Prokaryotes > Bacteria > Actinomycetota > Cutibacterium)
Genes are placed on KEGG's reference pathway by orthology. The organism may not use every step.
Only part of this genome's gene assignments is listed here.

Reaction sequence 1:
1) L-Glutamate => L-Glutamyl 5-phosphate. ATP + L-Glutamate <=> ADP + L-Glutamyl 5-phosphate (R00239, EC 2.7.2.11). Catalysed by glutamate 5-kinase: TIA2EST22_04190.
2) L-Glutamyl 5-phosphate => L-Glutamate 5-semialdehyde. L-Glutamate 5-semialdehyde + Orthophosphate + NADP+ <=> L-Glutamyl 5-phosphate + NADPH + H+ (R03313, EC 1.2.1.41). Catalysed by glutamate-5-semialdehyde dehydrogenase: TIA2EST22_04195.
3) L-Glutamate 5-semialdehyde <=> (S)-1-Pyrroline-5-carboxylate. L-Glutamate 5-semialdehyde <=> (S)-1-Pyrroline-5-carboxylate + H2O (R03314). Non-enzymatic.
4) (S)-1-Pyrroline-5-carboxylate <=> L-Proline. L-Proline + NADP+ <=> (S)-1-Pyrroline-5-carboxylate + NADPH + H+ (R01251, EC 1.5.1.2). Catalysed by pyrroline-5-carboxylate reductase: TIA2EST22_01610.

Reaction sequence 2:
1) L-Proline => (S)-1-Pyrroline-5-carboxylate. L-Proline + Quinone <=> (S)-1-Pyrroline-5-carboxylate + Hydroquinone (R01253, EC 1.5.5.2). Catalysed by proline dehydrogenase: TIA2EST22_01595; RHH-type transcriptional regulator, proline utilization regulon repressor / proline dehydrogenase / delta 1-pyrroline-5-carboxylate dehydrogenase: TIA2EST22_03135.
2) (S)-1-Pyrroline-5-carboxylate <=> L-Glutamate 5-semialdehyde. L-Glutamate 5-semialdehyde <=> (S)-1-Pyrroline-5-carboxylate + H2O (R03314). Non-enzymatic.
3) L-Glutamate 5-semialdehyde => L-Glutamate. L-Glutamate 5-semialdehyde + NADP+ + H2O <=> L-Glutamate + NADPH + H+ (R13148, EC 1.2.1.88). Catalysed by RHH-type transcriptional regulator, proline utilization regulon repressor / proline dehydrogenase / delta 1-pyrroline-5-carboxylate dehydrogenase: TIA2EST22_03135.

Further reactions:
* N-Acetylputrescine => N4-Acetylaminobutanal. N-Acetylputrescine + H2O + Oxygen <=> N4-Acetylaminobutanal + Ammonia + Hydrogen peroxide (R04025, EC 1.4.3.4). Catalysed by monoamine oxidase: TIA2EST22_01290.
* L-Arginine <=> Guanidinoacetate. L-Arginine + Glycine <=> L-Ornithine + Guanidinoacetate (R00565, EC 2.1.4.1). Catalysed by glycine amidinotransferase: TIA2EST22_03190.
* (S)-1-Pyrroline-5-carboxylate <=> L-Proline. L-Proline + NAD+ <=> (S)-1-Pyrroline-5-carboxylate + NADH + H+ (R01248, EC 1.5.1.2). Catalysed by pyrroline-5-carboxylate reductase: TIA2EST22_01610.
* 4-Aminobutanoate => 4-Guanidinobutanoate. L-Arginine + 4-Aminobutanoate <=> L-Ornithine + 4-Guanidinobutanoate (R01989, EC 2.1.4.1). Catalysed by glycine amidinotransferase: TIA2EST22_03190.
* L-Glutamate 5-semialdehyde => L-Glutamate. L-Glutamate 5-semialdehyde + NAD+ + H2O <=> L-Glutamate + NADH + H+ (R00245, EC 1.2.1.88). Catalysed by RHH-type transcriptional regulator, proline utilization regulon repressor / proline dehydrogenase / delta 1-pyrroline-5-carboxylate dehydrogenase: TIA2EST22_03135.
* (S)-1-Pyrroline-5-carboxylate => L-Glutamate. (S)-1-Pyrroline-5-carboxylate + NAD+ + 2 H2O <=> L-Glutamate + NADH + H+ (R00707, EC 1.2.1.88). Catalysed by RHH-type transcriptional regulator, proline utilization regulon repressor / proline dehydrogenase / delta 1-pyrroline-5-carboxylate dehydrogenase: TIA2EST22_03135.
* L-1-Pyrroline-3-hydroxy-5-carboxylate => Hydroxyproline. Hydroxyproline + NAD+ <=> L-1-Pyrroline-3-hydroxy-5-carboxylate + NADH + H+ (R03291, EC 1.5.1.2). Catalysed by pyrroline-5-carboxylate reductase: TIA2EST22_01610.
* L-1-Pyrroline-3-hydroxy-5-carboxylate => Hydroxyproline. Hydroxyproline + NADP+ <=> L-1-Pyrroline-3-hydroxy-5-carboxylate + NADPH + H+ (R03293, EC 1.5.1.2). Catalysed by pyrroline-5-carboxylate reductase: TIA2EST22_01610.
* L-4-Hydroxyglutamate semialdehyde => L-erythro-4-Hydroxyglutamate. L-erythro-4-Hydroxyglutamate + NADH + H+ <=> L-4-Hydroxyglutamate semialdehyde + NAD+ + H2O (R05051, EC 1.2.1.88). Catalysed by RHH-type transcriptional regulator, proline utilization regulon repressor / proline dehydrogenase / delta 1-pyrroline-5-carboxylate dehydrogenase: TIA2EST22_03135.
* L-1-Pyrroline-3-hydroxy-5-carboxylate => L-erythro-4-Hydroxyglutamate. L-1-Pyrroline-3-hydroxy-5-carboxylate + NAD+ + 2 H2O <=> L-erythro-4-Hydroxyglutamate + NADH + H+ (R04444, EC 1.2.1.88). Catalysed by RHH-type transcriptional regulator, proline utilization regulon repressor / proline dehydrogenase / delta 1-pyrroline-5-carboxylate dehydrogenase: TIA2EST22_03135.
* L-1-Pyrroline-3-hydroxy-5-carboxylate => L-erythro-4-Hydroxyglutamate. L-1-Pyrroline-3-hydroxy-5-carboxylate + NADP+ + 2 H2O <=> L-erythro-4-Hydroxyglutamate + NADPH + H+ (R04445, EC 1.2.1.88). Catalysed by RHH-type transcriptional regulator, proline utilization regulon repressor / proline dehydrogenase / delta 1-pyrroline-5-carboxylate dehydrogenase: TIA2EST22_03135.
* D-Proline => 5-Aminopentanoate. 5-Aminopentanoate <=> D-Proline (R02825, EC 1.4.1.12). Catalysed by 2,4-diaminopentanoate dehydrogenase: TIA2EST22_11160.
* Peptide => L-Proline. Peptide + H2O <=> L-Proline + Peptide (R00135, EC 3.4.11.5). Catalysed by proline iminopeptidase: TIA2EST22_04630.

Name of this pathway: Arginine and proline metabolism - Cutibacterium acnes TypeIA2 P.acn17
KEGG pathway pav00330
Class: Metabolism > Amino acid metabolism

Modules complete in this genome:
* Proline biosynthesis, glutamate => proline (M00015)
* Proline degradation, proline => glutamate (M00970)
